Transport, Outer Membrane in an organism or community that the file does not name
Subsystem of SRR9222056.asm1 (Gibbons-Lab/2021_microbiome_course_data), a genome-scale metabolic model of an organism or community that the file does not name. It holds 33 reactions.
The model file names no subsystems; reactions are grouped by the subsystem or pathway that their identifiers have in BiGG, VMH, KEGG or MetaCyc, so a group may be only a fragment of its pathway.

1. 1,4-alpha-D-glucan transport via diffusion (extracellular to periplasm) irreversible, EC 2.4.1.161
   1,4-alpha-D-glucan [extracellular space] -> 1,4-alpha-D-glucan [periplasm]
   MetaNetX MNXR94694

2. 2 5 diketo D gluconate transport via diffusion  extracellular to periplasm
   2,5-diketo-D-gluconate [extracellular space] <-> 2,5-diketo-D-gluconate [periplasm]

3. P-aminobenzoyl glutamate transport via diffusion (extracellular to periplasm)
   4-aminobenzoyl-glutamate [extracellular space] <-> 4-aminobenzoyl-glutamate [periplasm]

4. Ai2 transport, outer membrane
   (2R,4S)-2-methyl-2,3,3,4-tetrahydroxytetrahydrofuran [extracellular space] <-> (2R,4S)-2-methyl-2,3,3,4-tetrahydroxytetrahydrofuran [periplasm]

5. L Alaninylhistidine transport via diffusion  extracellular to periplasm
   L alaninylhistidine [extracellular space] <-> L alaninylhistidine [periplasm]

6. L Alaninylleucine transport via diffusion  extracellular to periplasm
   L alaninylleucine [extracellular space] <-> L alaninylleucine [periplasm]

7. L Alaninylthreonine transport via diffusion  extracellular to periplasm
   L alaninylthreonine [extracellular space] <-> L alaninylthreonine [periplasm]

8. L Alaninyltryptophan transport via diffusion  extracellular to periplasm
   L alaninyltryptophan [extracellular space] <-> L alaninyltryptophan [periplasm]

9. Benzoate transport via diffusion (extracellular to periplasm)
   Benzoate [extracellular space] <-> Benzoate [periplasm]
   Rhea 32811, 32812; MetaNetX MNXR96370

10. L Carnosine transport via diffusion  extracellular to periplasm
   L-Carnosine [extracellular space] <-> L-Carnosine [periplasm]

11. Co transport via diffusion (extracellular to periplasm)
   Carbon monoxide [extracellular space] <-> Carbon monoxide [periplasm]
   Genes: none (spontaneous)
   MetaNetX MNXR96863

12. Creatine transport via diffusion  extracellular to periplasm
   Creatine cytosol [extracellular space] <-> Creatine cytosol [periplasm]

13. FAD transport, outer membrane
   Flavin adenine dinucleotide oxidized [periplasm] <-> Flavin adenine dinucleotide oxidized [extracellular space]

14. Ferric-dicitrate transport via ton system (extracellular)
   Fe(III)dicitrate [extracellular space] + H+ [periplasm] -> Fe(III)dicitrate [periplasm] + H+ [cytosol]
   MetaNetX MNXR99509

15. Fe-enterobactin transport via ton system (extracellular)
   Fe-enterobactin [extracellular space] + H+ [periplasm] -> Fe-enterobactin [periplasm] + H+ [cytosol]
   MetaNetX MNXR99549

16. FMN transport, outer membrane
   FMN C17H19N4O9P [periplasm] <-> FMN C17H19N4O9P [extracellular space]

17. L Glycinylglutamine transport via diffusion  extracellular to periplasm
   L glycinylglutamine [extracellular space] <-> L glycinylglutamine [periplasm]

18. L Histidinylglycine transport via diffusion  extracellular to periplasm
   L glycinylglutamate [extracellular space] <-> L glycinylglutamate [periplasm]

19. L Glycinylglycine transport via diffusion  extracellular to periplasm
   Glycylglycine [extracellular space] <-> Glycylglycine [periplasm]

20. L Glycinylmethionine transport via diffusion  extracellular to periplasm
   L Glycinylmethionine [extracellular space] <-> L Glycinylmethionine [periplasm]

21. L GlyPhe transport via diffusion  extracellular to periplasm
   Glycylphenylalanine [extracellular space] <-> Glycylphenylalanine [periplasm]

22. L Glycinylserine transport via diffusion  extracellular to periplasm
   L glycinylserine [extracellular space] <-> L glycinylserine [periplasm]

23. Bicarbonate transport via diffusion (extracellular to periplasm)
   Bicarbonate [extracellular space] <-> Bicarbonate [periplasm]
   Rhea 28695, 28696; MetaNetX MNXR100484

24. L Histidinylglycine transport via diffusion  extracellular to periplasm
   L histidinylglycine [extracellular space] <-> L histidinylglycine [periplasm]

25. L Histidinylhistidine transport via diffusion  extracellular to periplasm
   L histidinylhistidine [extracellular space] <-> L histidinylhistidine [periplasm]

26. Indole 3 acetate transport  exterior
   Indole 3 acetate [periplasm] <-> Indole 3 acetate [extracellular space]

27. Leucylleucine transport via diffusion  extracellular to periplasm
   Leucylleucine [extracellular space] <-> Leucylleucine [periplasm]

28. MaltoseMaltotriose transport via diffusion (extracellular to periplasm) irreversible
   Maltose [extracellular space] -> Maltose [periplasm]
   Rhea 33171, 33172; MetaNetX MNXR101364

29. Cytosine transport in via diffusion
   5-Methylcytosine [extracellular space] <-> 5-Methylcytosine [periplasm]

30. Nitrogen exchange, diffusion (extra-organism to periplasm)
   Nitrogen [extracellular space] <-> Nitrogen [periplasm]
   MetaNetX MNXR101799

31. Salmochelin S4 Fe III transport via ton system extracellular
   H+ [periplasm] + Salmochelin-S4-Fe-III [extracellular space] -> H+ [cytosol] + Salmochelin-S4-Fe-III [periplasm]
   MetaNetX MNXR104258

32. Trinitrotoluene transport via diffusion  extracellular to periplasm  irreversible
   2 4 6 Trinitrotoluene [extracellular space] -> 2 4 6 Trinitrotoluene [periplasm]

33. Uridine transport via diffusion (extracellular to periplasm)
   Uridine [extracellular space] <-> Uridine [periplasm]
   MetaNetX MNXR105165